One subsystem of Path2Models BMID000000141140, a genome-scale metabolic model of Burkholderia rhizoxinica (strain DSM 19002 / CIP 109453 / HKI 454): 40 reactions and 50 genes.
The model assigns no subsystems; reactions are grouped by the KEGG pathway of their KEGG reaction, so a group may be only a fragment of its pathway. Arrows are two-way because the pipeline did not curate directions.

- L-argininium(1+) + fumarate(2-) <=> (N(omega)-L-arginino)succinate(1-) in the intracellular. 2-(Nomega-L-arginino)succinate arginine-lyase (fumarate-forming) (EC 4.3.2.1), encoded by RBRH_03121 or MetaCyc_GJIB_629_MONOMER.
- H(+) + diphosphate(3-) + AMP + (N(omega)-L-arginino)succinate(1-) <=> L-citrulline zwitterion + ATP + L-aspartate(1-) in the intracellular. L-Citrulline:L-aspartate ligase (AMP-forming) (EC 6.3.4.5), encoded by RBRH_00290 or MetaCyc_GJIB_3374_MONOMER.
- H2O + N-acetyl-L-citrullinate <=> L-citrulline zwitterion + acetate in the intracellular. N-acetyl-L-citrulline amidohydrolase (EC 3.5.1.16, 3.5.1.-), encoded by RBRH_03397 or MetaCyc_GJIB_1747_MONOMER.
- H2O + N(2)-acetyl-L-ornithine zwitterion <=> L-ornithinium(1+) + acetate in the intracellular. N2-Acetyl-L-ornithine amidohydrolase (EC 3.5.1.14, 3.5.1.16), encoded by RBRH_03397 or RBRH_03246 or MetaCyc_GJIB_1747_MONOMER.
- L-ornithinium(1+) + N-acetyl-L-glutamate(2-) <=> N(2)-acetyl-L-ornithine zwitterion + L-glutamate in the intracellular. N2-Acetyl-L-ornithine:L-glutamate N-acetyltransferase (EC 2.3.1.35), encoded by RBRH_03246 or RBRH_03397 or MetaCyc_GJIB_331_MONOMER.
- 2-oxoglutarate + N(2)-acetyl-L-ornithine zwitterion <=> 2-acetamido-5-oxopentanoate + L-glutamate in the intracellular. N2-Acetyl-L-ornithine:2-oxoglutarate aminotransferase (EC 2.6.1.11), encoded by RBRH_00911 or MetaCyc_GJIB_579_MONOMER.
- H(+) + N-acetyl-L-gamma-glutamyl phosphate(3-) + NADPH <=> 2-acetamido-5-oxopentanoate + NADP(+) + phosphate in the intracellular. N-acetyl-L-glutamate-5-semialdehyde:NADP+ 5-oxidoreductase (phosphrylating) (EC 1.2.1.38), encoded by RBRH_00370 or MetaCyc_GJIB_286_MONOMER.
- H2O + NADP(+) + L-glutamate <=> H(+) + NH4(+) + 2-oxoglutarate + NADPH in the intracellular. L-Glutamate:NADP+ oxidoreductase (deaminating) (EC 1.4.1.13, 1.4.1.2, 1.4.1.3, 1.4.1.4), encoded by RBRH_02080 or RBRH_00602 or RBRH_02312 or RBRH_02313 or MetaCyc_GJIB_2600_MONOMER or MetaCyc_GJIB_1116_MONOMER or MetaCyc_GJIB_1117_MONOMER.
- H2O + NAD(+) + L-glutamate <=> H(+) + NADH(2-) + NH4(+) + 2-oxoglutarate in the intracellular. L-glutamate:NAD+ oxidoreductase (deaminating) (EC 1.4.1.2, 1.4.1.3, 1.4.1.4), encoded by RBRH_02080 or RBRH_00602 or RBRH_02312 or RBRH_02313.
- N(2)-succinyl-L-ornithinate(1-) + 2-oxoglutarate <=> N-succinyl-L-glutamic 5-semialdehyde(2-) + L-glutamate in the intracellular. N2-succinyl-L-ornithine:2-oxoglutarate 5-aminotransferase (EC 2.6.1.81), encoded by MetaCyc_GJIB_579_MONOMER.
- H(+) + L-glutamine zwitterion + ADP + phosphate <=> NH4(+) + ATP + L-glutamate in the intracellular. L-Glutamate:ammonia ligase (ADP-forming) (EC 6.3.1.2), encoded by RBRH_03799 or RBRH_01492 or MetaCyc_GJIB_1166_MONOMER or MetaCyc_GJIB_2045_MONOMER.
- H2O + L-glutamine zwitterion <=> NH4(+) + L-glutamate in the intracellular. L-Glutamine amidohydrolase (EC 1.4.1.13, 1.4.7.1, 3.5.1.2, 3.5.1.38, 4.3.3.6, 6.3.5.4, 6.3.5.5), encoded by RBRH_01492 or RBRH_03799 or MetaCyc_GJIB_861_MONOMER or MetaCyc_GJIB_862_MONOMER or MetaCyc_GJIB_863_MONOMER or MetaCyc_GJIB_1116_MONOMER or MetaCyc_GJIB_1117_MONOMER or MetaCyc_GJIB_2432_MONOMER.
- 2 H2O + (S)-1-pyrroline-5-carboxylate + NAD(+) <=> H(+) + NADH(2-) + L-glutamate in the intracellular. (S)-1-pyrroline-5-carboxylate:NAD+ oxidoreductase (EC 1.5.1.-, 1.5.1.12), encoded by RBRH_00839 or MetaCyc_GJIB_154_MONOMER.
- 2 H2O + (S)-1-pyrroline-5-carboxylate + NADP(+) <=> H(+) + NADPH + L-glutamate in the intracellular. (S)-1-pyrroline-5-carboxylate:NADP+ oxidoreductase (EC 1.5.1.12), encoded by RBRH_00839.
- H(+) + CoA + N-acetyl-L-glutamate(2-) <=> acetyl-CoA(4-) + L-glutamate in the intracellular. acetyl-CoA:L-glutamate N-acetyltransferase (EC 2.1.4.1, 2.3.1.1), encoded by RBRH_00328 or RBRH_03246 or MetaCyc_GJIB_3335_MONOMER.
- H2O + L-glutamic 5-semialdehyde zwitterion + NAD(+) <=> 2 H(+) + NADH(2-) + L-glutamate in the intracellular. L-Glutamate 5-semialdehyde:NAD+ oxidoreductase (EC 1.5.1.12), encoded by RBRH_00839.
- ATP + L-glutamate <=> L-gamma-glutamyl phosphate(2-) + ADP in the intracellular. ATP:L-glutamate 5-phosphotransferase (EC 2.7.2.11), encoded by RBRH_03230 or MetaCyc_GJIB_349_MONOMER.
- H(+) + L-gamma-glutamyl phosphate(2-) + NADPH <=> L-glutamic 5-semialdehyde zwitterion + NADP(+) + phosphate in the intracellular. L-glutamate-5-semialdehyde:NADP+ 5-oxidoreductase (phosphorylating) (EC 1.2.1.41), encoded by RBRH_03177 or MetaCyc_GJIB_402_MONOMER.
- H(+) + H2O + (S)-1-pyrroline-5-carboxylate <=> L-glutamic 5-semialdehyde zwitterion in the intracellular. R03314, no gene assigned.
- 2 H(+) + (S)-1-pyrroline-5-carboxylate + NADPH <=> L-proline + NADP(+) in the intracellular. L-Proline:NADP+ 5-oxidoreductase (EC 1.5.1.2), encoded by RBRH_01662 or RBRH_00839 or MetaCyc_GJIB_432_MONOMER.
- H(+) + H(+) + NADPH + 1-pyrroline-3-hydroxy-5-carboxylate <=> NADP(+) + trans-4-hydroxy-L-proline zwitterion in the intracellular. trans-4-Hydroxy-L-proline:NADP+ 5-oxidoreductase (EC 1.5.1.12, 1.5.1.2), encoded by RBRH_01662.
- H(+) + H(+) + NADH(2-) + 1-pyrroline-3-hydroxy-5-carboxylate <=> NAD(+) + trans-4-hydroxy-L-proline zwitterion in the intracellular. trans-4-Hydroxy-L-proline:NAD+ 5-oxidoreductase (EC 1.5.1.12, 1.5.1.2), encoded by RBRH_01662.
- H(+) + FADH2 + 1-pyrroline-3-hydroxy-5-carboxylate <=> trans-4-hydroxy-L-proline zwitterion + FAD in the intracellular. trans-4-Hydroxy-L-proline:(acceptor) oxidoreductase (EC 1.5.-.-, 1.5.1.12, 1.5.99.8), encoded by RBRH_01662.
- H(+) + H(+) + NADH(2-) + (S)-1-pyrroline-5-carboxylate <=> L-proline + NAD(+) in the intracellular. L-Proline:NAD+ 5-oxidoreductase (EC 1.5.1.2, 1.5.99.8), encoded by RBRH_01662 or RBRH_00839.
- 2 H2O + NAD(+) + 1-pyrroline-3-hydroxy-5-carboxylate <=> H(+) + NADH(2-) + 4-hydroxy-L-glutamate(1-) in the intracellular. L-1-Pyrroline-3-hydroxy-5-carboxylate:NAD+ oxidoreductase (EC 1.5.1.-, 1.5.1.12), encoded by RBRH_00839.
- 2 H2O + NADP(+) + 1-pyrroline-3-hydroxy-5-carboxylate <=> H(+) + 4-hydroxy-L-glutamate(1-) + NADPH in the intracellular. L-1-Pyrroline-3-hydroxy-5-carboxylate:NADP+ oxidoreductase (EC 1.5.1.12), encoded by RBRH_00839.
- H2O + L-4-hydroxyglutamate semialdehyde + NAD(+) <=> 2 H(+) + NADH(2-) + 4-hydroxy-L-glutamate(1-) in the intracellular. L-erythro-4-Hydroxyglutamate:NAD+ oxidoreductase (EC 1.5.1.12, 1.5.99.8), encoded by RBRH_00839.
- 2 H(+) + NADH(2-) + N-(3-carboxylatopropanoyl)-L-glutamate(3-) <=> N-succinyl-L-glutamic 5-semialdehyde(2-) + H2O + NAD(+) in the intracellular. N-succinyl-L-glutamate 5-semialdehyde:NAD+ oxidoreductase (EC 1.2.1.71), encoded by MetaCyc_GJIB_1171_MONOMER.
- H(+) + AH2 + (S)-1-pyrroline-5-carboxylate <=> L-proline + an oxidized electron acceptor in the intracellular. L-proline:(acceptor) oxidoreductase (EC 1.5.99.8), encoded by RBRH_00839 or RBRH_01662 or MetaCyc_GJIB_154_MONOMER.
- succinate(2-) + L-glutamate <=> N-(3-carboxylatopropanoyl)-L-glutamate(3-) + H2O in the intracellular. N-succinyl-L-glutamate amidohydrolase (EC 3.5.1.96), no gene assigned.
- 2 H(+) + N(2)-(3-carboxylatopropionyl)-L-arginine(1-) + 2 H2O <=> N(2)-succinyl-L-ornithinate(1-) + CO(2) + 2 NH4(+) in the intracellular. N2-succinyl-L-arginine iminohydrolase (decarboxylating) (EC 2.6.1.69, 3.5.3.23), encoded by RBRH_04222 or MetaCyc_GJIB_3020_MONOMER.
- H(+) + L-argininium(1+) <=> CO(2) + agmatinium(2+) in the intracellular. L-arginine carboxy-lyase (agmatine-forming) (EC 4.1.1.19), encoded by RBRH_03122 or MetaCyc_GJIB_628_MONOMER.
- H(+) + S-adenosyl-L-methionine <=> CO(2) + S-adenosylmethioninaminium in the intracellular. S-adenosyl-L-methionine carboxy-lyase [(5-deoxy-5-adenosyl)(3-aminopropyl)methylsulfonium-forming] (EC 4.1.1.50), no gene assigned.
- H(+) + spermidine(3+) + 5'-S-methyl-5'-thioadenosine <=> putrescine + S-adenosylmethioninaminium in the intracellular. S-adenosylmethioninamine:putrescine 3-aminopropyltransferase (EC 2.5.1.16), encoded by RBRH_03188 or MetaCyc_GJIB_390_MONOMER or MetaCyc_GJIB_2306_MONOMER.
- H(+) + 5'-S-methyl-5'-thioadenosine + spermine(4+) <=> spermidine(3+) + S-adenosylmethioninaminium in the intracellular. S-adenosylmethioninamine:spermidine 3-aminopropyltransferase (EC 2.5.1.16, 2.5.1.22), encoded by RBRH_03188.
- 2 H(+) + carbamoyl phosphate(2-) + ADP <=> CO(2) + NH4(+) + ATP in the intracellular. ATP:carbamate phosphotransferase (EC 2.7.2.2), no gene assigned.
- H(+) + creatinine + H2O <=> NH4(+) + N-methylhydantoin in the intracellular. Creatinine iminohydrolase (EC 3.5.4.1, 3.5.4.21), encoded by RBRH_03808.
- H(+) + L-citrulline zwitterion + phosphate <=> L-ornithinium(1+) + carbamoyl phosphate(2-) in the intracellular. Carbamoyl-phosphate:L-ornithine carbamoyltransferase (EC 2.1.3.3), encoded by MetaCyc_GJIB_483_MONOMER.
- ATP + N-acetyl-L-glutamate(2-) <=> N-acetyl-L-gamma-glutamyl phosphate(3-) + ADP in the intracellular. ATP:N-acetyl-L-glutamate 5-phosphotransferase (EC 2.7.2.8), encoded by RBRH_00991 or MetaCyc_GJIB_2884_MONOMER.
- pyruvate + glyoxylate <=> D-4-hydroxy-2-oxoglutarate in the intracellular. D-4-Hydroxy-2-oxoglutarate glyoxylate-lyase (EC 4.1.1.3, 4.1.2.14, 4.1.3.16), encoded by RBRH_03173.

Subsystem: Arginine and proline metabolism